Alanine and aspartate metabolism in Latilactobacillus sakei
Subsystem of Latilactobacillus_sakei_ELA214064_testmultiplegenomes (TheMEMOLab/SalmonMicrobialGenomeAtlas_SMGA), a genome-scale metabolic model of Latilactobacillus sakei. It holds 7 reactions and 8 genes.

reaction | equation | compartment | EC | gene rule | PMID
ASPR: aspartase racemase | D-aspartate <=> L-aspartate | cytosol | 5.1.1.13 | Latilactobacillus_sakei_ELA214064__testmultiplegenomes.RAST.CDS.836 | -
ASNS1: Asparagine Synthase (Glutamine-Hydrolysing) | L-aspartate + ATP + L-glutamine + H2O => AMP + L-asparagine + L-glutamate + H+ + Diphosphate | cytosol | 6.3.5.4 | Latilactobacillus_sakei_ELA214064__testmultiplegenomes.RAST.CDS.997 | -
r0127: L-Asparagine Amidohydrolase / Cyanoamino Acid Metabolism / Nitrogen Metabolism Ec:3.5.1.1 Ec:3.5.1.38 | L-asparagine + H2O => L-aspartate + Ammonium | cytosol | - | Latilactobacillus_sakei_ELA214064__testmultiplegenomes.RAST.CDS.1348 | -
ASP4DC: L-aspartate 4-carboxy-lyase (L-alanine-forming) | L-aspartate + H+ <=> L-alanine + CO2 | cytosol | 4.1.1.12 | Latilactobacillus_sakei_ELA214064__testmultiplegenomes.RAST.CDS.1863 | -
ALAR: Alanine Racemase | L-alanine <=> D-alanine | cytosol | 5.1.1.1 | Latilactobacillus_sakei_ELA214064__testmultiplegenomes.RAST.CDS.1235 or Latilactobacillus_sakei_ELA214064__testmultiplegenomes.RAST.CDS.836 | -
ALAALA: D-alanine--D-alanine ligase (EC 6.3.2.4) | 2 D-alanine + ATP => ADP + D-Alanyl-D-alanine + H+ + phosphate | cytosol | - | Latilactobacillus_sakei_ELA214064__testmultiplegenomes.RAST.CDS.885 | -
ASPTA: Aspartate Transaminase | 2-Oxoglutarate + L-aspartate <=> L-glutamate + Oxaloacetate | cytosol | 2.6.1.1 | Latilactobacillus_sakei_ELA214064__testmultiplegenomes.RAST.CDS.1320 or Latilactobacillus_sakei_ELA214064__testmultiplegenomes.RAST.CDS.268 | -

Genes: Latilactobacillus_sakei_ELA214064__testmultiplegenomes.RAST.CDS.885, Latilactobacillus_sakei_ELA214064__testmultiplegenomes.RAST.CDS.1235, Latilactobacillus_sakei_ELA214064__testmultiplegenomes.RAST.CDS.836, Latilactobacillus_sakei_ELA214064__testmultiplegenomes.RAST.CDS.997, Latilactobacillus_sakei_ELA214064__testmultiplegenomes.RAST.CDS.1863, Latilactobacillus_sakei_ELA214064__testmultiplegenomes.RAST.CDS.1320, Latilactobacillus_sakei_ELA214064__testmultiplegenomes.RAST.CDS.268, Latilactobacillus_sakei_ELA214064__testmultiplegenomes.RAST.CDS.1348